Path2Models BMID000000142321: Fatty acid degradation
Organism: Enterobacteriaceae bacterium (strain FGI 57)
28 reactions and 12 genes.
The model assigns no subsystems; reactions are grouped by the KEGG pathway of their KEGG reaction, so a group may be only a fragment of its pathway. Arrows are two-way because the pipeline did not curate directions.

reaction | equation | compartment | EC | gene rule | PMID
MNXR54966_i: Palmitoyl-CoA:oxygen 2-oxidoreductase | H(+) + palmitoyl-CoA + FAD <=> H(+) + FADH2 + (E)-hexadec-2-enoyl-CoA | intracellular | 1.3.3.6, 1.3.8.7, 1.3.8.8, 1.3.8.9, 1.3.99.-, 1.3.99.13, 1.3.99.3 | D782_3624 | -
MNXR1871_i: (S)-3-Hydroxyhexadecanoyl-CoA hydro-lyase | H2O + (E)-hexadec-2-enoyl-CoA <=> (S)-3-hydroxypalmitoyl-CoA | intracellular | 4.2.1.17, 4.2.1.74 | D782_1326 or D782_2327 or D782_4309 | -
MNXR2906_i: (S)-3-Hydroxyhexadecanoyl-CoA:NAD+ oxidoreductase | H(+) + NADH(2-) + 3-oxopalmitoyl-CoA(4-) <=> NAD(+) + (S)-3-hydroxypalmitoyl-CoA | intracellular | 1.1.1.211, 1.1.1.35 | D782_1326 or D782_4309 | -
MNXR2899_i: (S)-3-Hydroxybutanoyl-CoA:NAD+ oxidoreductase | H(+) + NADH(2-) + acetoacetyl-CoA(4-) <=> (S)-3-hydroxybutanoyl-CoA(4-) + NAD(+) | intracellular | 1.1.1.157, 1.1.1.211, 1.1.1.35 | D782_1326 or D782_4309 or D782_2325 | -
MNXR1863_i: (S)-3-Hydroxybutanoyl-CoA hydro-lyase | H2O + crotonoyl-CoA(4-) <=> (S)-3-hydroxybutanoyl-CoA(4-) | intracellular | 4.2.1.-, 4.2.1.116, 4.2.1.17, 4.2.1.55 | D782_1326 or D782_2327 or D782_4309 | -
MNXR6494_i: (S)-3-Hydroxybutanoyl-CoA 3-epimerase | (R)-3-hydroxybutanoyl-CoA(4-) <=> (S)-3-hydroxybutanoyl-CoA(4-) | intracellular | 5.1.2.3 | D782_1326 or D782_4309 | -
MNXR2901_i: (S)-hydroxyhexanoyl-CoA:NAD+ oxidoreductase | H(+) + NADH(2-) + 3-oxohexanoyl-CoA <=> (S)-3-hydroxyhexanoyl-CoA + NAD(+) | intracellular | 1.1.1.211, 1.1.1.35 | D782_1326 or D782_4309 | -
MNXR1866_i: (S)-Hydroxyhexanoyl-CoA hydro-lyase | H2O + trans-hex-2-enoyl-CoA <=> (S)-3-hydroxyhexanoyl-CoA | intracellular | 4.2.1.-, 4.2.1.17, 4.2.1.74 | D782_1326 or D782_2327 or D782_4309 | -
MNXR2902_i: (S)-hydroxyoctanoyl-CoA:NAD+ oxidoreductase | H(+) + NADH(2-) + 3-oxooctanoyl-CoA <=> (S)-3-hydroxyoctanoyl-CoA + NAD(+) | intracellular | 1.1.1.211, 1.1.1.35 | D782_1326 or D782_4309 | -
MNXR1867_i: (S)-Hydroxyoctanoyl-CoA hydro-lyase | H2O + trans-oct-2-enoyl-CoA <=> (S)-3-hydroxyoctanoyl-CoA | intracellular | 4.2.1.17, 4.2.1.74 | D782_1326 or D782_2327 or D782_4309 | -
MNXR2903_i: (S)-hydroxydecanoyl-CoA:NAD+ oxidoreductase | H(+) + NADH(2-) + 3-oxodecanoyl-CoA <=> (S)-3-hydroxydecanoyl-CoA + NAD(+) | intracellular | 1.1.1.211, 1.1.1.35 | D782_1326 or D782_4309 | -
MNXR1868_i: (S)-Hydroxydecanoyl-CoA hydro-lyase | H2O + trans-dec-2-enoyl-CoA <=> (S)-3-hydroxydecanoyl-CoA | intracellular | 4.2.1.17, 4.2.1.74 | D782_1326 or D782_2327 or D782_4309 | -
MNXR2904_i: (S)-3-hydroxydodecanoyl-CoA:NAD+ oxidoreductase | H(+) + NADH(2-) + 3-oxolauroyl-CoA <=> (S)-3-hydroxylauroyl-CoA + NAD(+) | intracellular | 1.1.1.211, 1.1.1.35 | D782_1326 or D782_4309 | -
MNXR1869_i: (S)-3-Hydroxydodecanoyl-CoA hydro-lyase | H2O + trans-dodec-2-enoyl-CoA(4-) <=> (S)-3-hydroxylauroyl-CoA | intracellular | 4.2.1.17, 4.2.1.74 | D782_1326 or D782_2327 or D782_4309 | -
MNXR5765_i: primary_alcohol:NAD+ oxidoreductase | H(+) + NADH(2-) + aldehyde <=> NAD(+) + a primary alcohol | intracellular | 1.1.1.1, 1.1.1.71 | D782_0131 or D782_1919 or D782_2142 or D782_2308 | -
MNXR2905_i: (S)-3-Hydroxytetradecanoyl-CoA:NAD+ oxidoreductase | H(+) + NADH(2-) + 3-oxotetradecanoyl-CoA <=> (S)-3-hydroxytetradecanoyl-CoA + NAD(+) | intracellular | 1.1.1.211, 1.1.1.35 | D782_1326 or D782_4309 | -
MNXR1870_i: (S)-3-Hydroxytetradecanoyl-CoA hydro-lyase | H2O + trans-tetradec-2-enoyl-CoA <=> (S)-3-hydroxytetradecanoyl-CoA | intracellular | 4.2.1.17, 4.2.1.74 | D782_1326 or D782_2327 or D782_4309 | -
MNXR54965_i: Tetradecanoyl-CoA:(acceptor) 2,3-oxidoreductase | H(+) + myristoyl-CoA(4-) + FAD <=> H(+) + FADH2 + trans-tetradec-2-enoyl-CoA | intracellular | 1.3.3.6, 1.3.8.7, 1.3.8.8, 1.3.8.9, 1.3.99.-, 1.3.99.13, 1.3.99.3 | D782_3624 | -
MNXR54964_i: Lauroyl-CoA:(acceptor) 2,3-oxidoreductase | H(+) + lauroyl-CoA(4-) + FAD <=> H(+) + FADH2 + trans-dodec-2-enoyl-CoA(4-) | intracellular | 1.3.3.6, 1.3.8.7, 1.3.8.8, 1.3.99.-, 1.3.99.13, 1.3.99.3 | D782_3624 | -
MNXR54963_i: Decanoyl-CoA:(acceptor) 2,3-oxidoreductase | H(+) + FADH2 + trans-dec-2-enoyl-CoA <=> H(+) + decanoyl-CoA + FAD | intracellular | 1.3.3.6, 1.3.8.7, 1.3.8.8, 1.3.99.-, 1.3.99.13, 1.3.99.3 | D782_3624 | -
MNXR54962_i: Octanoyl-CoA:oxygen 2-oxidoreductase | H(+) + octanoyl-CoA(4-) + FAD <=> H(+) + FADH2 + trans-oct-2-enoyl-CoA | intracellular | 1.3.3.6, 1.3.8.7, 1.3.8.8, 1.3.99.-, 1.3.99.13, 1.3.99.3 | D782_3624 | -
MNXR54961_i: Hexanoyl-CoA:(acceptor) 2,3-oxidoreductase | H(+) + FADH2 + trans-hex-2-enoyl-CoA <=> H(+) + hexanoyl-CoA + FAD | intracellular | 1.3.3.6, 1.3.8.1, 1.3.8.7, 1.3.8.8, 1.3.99.-, 1.3.99.13, 1.3.99.2, 1.3.99.3 | D782_3624 | -
MNXR54960_i: Butanoyl-CoA:oxygen 2-oxidoreductase | H(+) + crotonoyl-CoA(4-) + FADH2 <=> H(+) + butanoyl-CoA + FAD | intracellular | 1.3.3.6, 1.3.8.1, 1.3.8.7, 1.3.99.-, 1.3.99.2, 1.3.99.3 | D782_3624 | -
MNXR343_i: butanoyl-CoA:acetyl-CoA C-butanoyltransferase | CoA + 3-oxohexanoyl-CoA <=> acetyl-CoA(4-) + butanoyl-CoA | intracellular | 2.3.1.155, 2.3.1.16, 2.3.1.9 | D782_0858 | -
MNXR341_i: Acetyl-CoA:acetyl-CoA C-acetyltransferase | CoA + acetoacetyl-CoA(4-) <=> 2 acetyl-CoA(4-) | intracellular | 2.3.1.16, 2.3.1.9 | D782_0858 | -
MNXR59248_i: Long-chain-fatty-acid:[acyl-carrier-protein] ligase (AMP-forming) | ATP + oleate + holo-[acyl-carrier protein] <=> diphosphate(3-) + AMP + acyl-[acyl-carrier protein] | intracellular | 6.2.1.20 | D782_0882 | -
MNXR2003_i: Palmitate:CoA ligase (AMP-forming) | diphosphate(3-) + AMP + palmitoyl-CoA <=> palmitate + CoA + ATP | intracellular | 6.2.1.12, 6.2.1.3 | D782_1838 | -
MNXR41664_i: cis,cis-3,6-Dodecadienoyl-CoA delta3-cis-delta2-trans-isomerase | trans,cis-Lauro-2,6-dienoyl-CoA <=> cis,cis-3,6-Dodecadienoyl-CoA | intracellular | 5.3.3.8 | D782_1326 or D782_4309 | -